One subsystem of Model Exported from COBRA Toolbox (emilpaulitz/PCM), a genome-scale metabolic model of an organism or community that the file does not name: 12 reactions and 4 genes.

1. FMNH2:NADP+ oxidoreductase, EC 1.5.1.38, 1.5.1.39
   Nicotinamide adenine dinucleotide phosphate + Reduced FMN <-> Nicotinamide adenine dinucleotide phosphate - reduced + H+, proton + FMN; Riboflavin-5-phosphate  (chloroplast)
   Genes: Potri.007G057200 or Potri.005G112900
   Note: Evidence and GPR from Uniprot or BRENDA

2. FMN phosphatase; 3.1.3.102
   H2O, water + FMN; Riboflavin-5-phosphate -> Orthophosphate + 2 H+, proton + Riboflavin  (chloroplast)
   Genes: LOC115718413

3. GTP 7,8-8,9-dihydrolase (diphosphate-forming), EC 3.5.4.25
   4 H2O, water + Guanosine triphosphate <-> 2 Orthophosphate + Formate + H+, proton + 2,5-Diamino-6-(5-phospho-D-ribosylamino)pyrimidin-4(3H)-one  (chloroplast)

4. 5-amino-6-(5-phospho-D-ribitylamino)uracil phosphohydrolase, EC 3.1.3.104
   H2O, water + 5-Amino-6-(5'-phospho-D-ribitylamino)uracil <-> Orthophosphate + 2 H+, proton + 5-Amino-6-(1-D-ribitylamino)uracil  (chloroplast)

5. D-ribulose 5-phosphate formate-lyase (L-3,4-dihydroxybutan-2-one 4-phosphate-forming), EC 4.1.99.12
   H+, proton + Ribulose 5-phosphate -> Formate + L-3,4-Dihydroxybutan-2-one 4-phosphate  (chloroplast)
   Genes: LOC115725035

6. lumazine synthase; 2.5.1.78
   5-Amino-6-(1-D-ribitylamino)uracil + L-3,4-Dihydroxybutan-2-one 4-phosphate <-> 2 H2O, water + Orthophosphate + 2 H+, proton + 6,7-Dimethyl-8-(D-ribityl)lumazine  (chloroplast)

7. diaminohydroxyphosphoribosylaminopyrimidine deaminase; 3.5.4.26
   H2O, water + H+, proton + 2,5-Diamino-6-(5-phospho-D-ribosylamino)pyrimidin-4(3H)-one -> Ammonia + 5-Amino-6-(5'-phosphoribosylamino)uracil  (chloroplast)

8. aminodioxyphosphoribosylaminopyrimidine reductase; 1.1.1.193
   Nicotinamide adenine dinucleotide phosphate - reduced + H+, proton + 5-Amino-6-(5'-phosphoribosylamino)uracil -> Nicotinamide adenine dinucleotide phosphate + 5-Amino-6-(5'-phospho-D-ribitylamino)uracil  (chloroplast)

9. riboflavin kinase; 2.7.1.26
   Adenosine 5-triphosphate + H+, proton + Riboflavin -> Adenosine 5-diphosphate + FMN; Riboflavin-5-phosphate  (chloroplast)

10. FAD synthase; 2.7.7.2
   Adenosine 5-triphosphate + H+, proton + FMN; Riboflavin-5-phosphate -> Diphosphate, Pyrophosphate + FAD; Flavin adenine dinucleotide  (chloroplast)

11. riboflavin synthase; 2.5.1.9
   2 6,7-Dimethyl-8-(D-ribityl)lumazine -> 5-Amino-6-(1-D-ribitylamino)uracil + Riboflavin  (chloroplast)

12. riboflavin transporter
   Riboflavin [chloroplast] -> Riboflavin [cytosol]
   Note: Riboflavin produced in chloroplasts and metabolized in plastid, cytosol, mitochondrion according to Sandoval et al 2008 ( 10.1074/jbc.M803416200 )

Subsystem: Riboflavin metabolism